AGORA2 Clostridium butyricum E4 str BoNT E BL5262: Thiamine metabolism
Organism: Clostridium butyricum E4 str BoNT E BL5262
13 reactions and 21 genes.

1. 4-amino-5-hydroxymethyl-2-methylpyrimidine synthetase (AHMMPS)
   5-amino-1-(5-phospho-D-ribosyl)imidazole + H2O → 4-Amino-5-hydroxymethyl-2-methylpyrimidine + glycolaldehyde + 0.5 O2 + phosphate  (cytosol)
   Genes: g.2662.peg.3062

2. hydroxymethylpyrimidine kinase (ATP) (HMPK1), EC 2.7.1.49
   4-Amino-5-hydroxymethyl-2-methylpyrimidine + ATP → 4-Amino-2-methyl-5-phosphomethylpyrimidine + ADP + H+  (cytosol)
   Genes: g.2662.peg.3244

3. phosphomethylpyrimidine kinase (PMPK), EC 2.7.4.7
   4-Amino-2-methyl-5-phosphomethylpyrimidine + ATP → 2-Methyl-4-amino-5-hydroxymethylpyrimidine diphosphate + ADP  (cytosol)
   Genes: 632245.3.3931_18.peg

4. thiamine-phosphate diphosphorylase (TMPPP), EC 2.5.1.3
   2-Methyl-4-amino-5-hydroxymethylpyrimidine diphosphate + 4-Methyl-5-(2-phosphoethyl)-thiazole + H+ → Diphosphate + Thiamin monophosphate  (cytosol)
   Genes: g.2662.peg.3295 or g.2662.peg.1968

5. thiamine-phosphate kinase (TMPK), EC 2.7.4.16
   ATP + Thiamin monophosphate → ADP + Thiamine diphosphate  (cytosol)

6. Thiamine-phosphate diphosphorylase (TMPPP_1)
   2-Methyl-4-amino-5-hydroxymethylpyrimidine diphosphate + 4-Methyl-5-[2-(phosphonooxy)ethyl]-1,3-thiazole-2-carboxylate + 2 H+ ⇌ CO2 + Diphosphate + Thiamin monophosphate  (cytosol)
   Genes: 632245.3.3934_5.peg

7. 4-amino-2-methyl-5-phosphomethylpyrimidine synthetase (AMPMS3)
   5-amino-1-(5-phospho-D-ribosyl)imidazole + S-Adenosyl-L-methionine → 4-Amino-2-methyl-5-phosphomethylpyrimidine + carbon monoxide + 5-Deoxyadenosine + Formate + 2 H+ + L-methionine  (cytosol)
   Genes: 632245.3.3932_16.peg

8. hydroxyethylthiazole kinase (HETZK), EC 2.7.1.50
   4-Methyl-5-(2-hydroxyethyl)-thiazole + ATP → 4-Methyl-5-(2-phosphoethyl)-thiazole + ADP + H+  (cytosol)
   Genes: g.2662.peg.3650

9. tRNA uracil 4-sulfurtransferase (THII)
   Adenylyl-[ThiS protein] + S-sulfanylcysteine-[IscS protein] + NADPH ⇌ AMP + HS-[IscS protein] + NADP+ + Thiocarboxy-[ThiS protein]  (cytosol)
   Genes: 632245.3.1746_21.peg

10. Thiazole synthase (DXYTST)
   1-deoxy-D-xylulose 5-phosphate + Iminoglycine + Thiocarboxy-[ThiS protein] ⇌ 2-[(2R,5Z)-2-Carboxy-4-methylthiazol-5(2H)-ylidene]ethyl phosphate + 2 H2O + H+ + [ThiS protein]  (cytosol)
   Genes: 632245.3.2260.peg

11. thiazole phosphate synthesis (THZPSN)
   ATP + L-cysteine + 1-deoxy-D-xylulose 5-phosphate + L-tyrosine → 4-Hydroxy-benzyl alcohol + 4-Methyl-5-(2-phosphoethyl)-thiazole + L-alanine + AMP + CO2 + H2O + H+ + Diphosphate  (cytosol)
   Genes: g.2662.peg.1327 and g.2662.peg.1325 and (g.2662.peg.627 or g.2662.peg.3627 or g.2662.peg.2447 or g.2662.peg.624) and (g.2662.peg.1705 or g.2662.peg.3002) and g.2662.peg.806 and g.2662.peg.1468

12. Thiamin Pyrophosphokinase (Ec 2.7.6.2) (TMDPK)
   ATP + Thiamin → AMP + H+ + Thiamine diphosphate  (cytosol)
   Genes: g.2662.peg.2841

13. thiamine kinase (TMK), EC 2.7.1.89
   ATP + Thiamin → ADP + H+ + Thiamin monophosphate  (cytosol)

Genes: g.2662.peg.3062, 632245.3.3932_16.peg, 632245.3.2260.peg, g.2662.peg.3650, g.2662.peg.3244, 632245.3.3931_18.peg, 632245.3.1746_21.peg, g.2662.peg.1327, g.2662.peg.1325, g.2662.peg.627, g.2662.peg.3627, g.2662.peg.2447, g.2662.peg.624, g.2662.peg.1705, g.2662.peg.3002, g.2662.peg.806, g.2662.peg.1468, g.2662.peg.2841, g.2662.peg.3295, g.2662.peg.1968, 632245.3.3934_5.peg